EMBL GEMs Oceanobacillus caeni HM6: Arginine and proline metabolism
Organism: Oceanobacillus caeni HM6
31 reactions and 29 genes.
The model file names no subsystems; reactions are grouped by the subsystem or pathway that their identifiers have in BiGG, VMH, KEGG or MetaCyc, so a group may be only a fragment of its pathway.

- N2-Acetyl-L-ornithine + H2O => Acetate + Ornithine in the cytosol. Acetylornithine deacetylase (EC 3.5.1.16), encoded by WP_047184294.1.
- Carbamoyl phosphate + Ornithine <=> L-Citrulline + H+ + Phosphate in the cytosol. Ornithine carbamoyltransferase (EC 2.1.3.3), encoded by WP_047185629.1.
- L-Aspartate + ATP + L-Citrulline => AMP + N(omega)-(L-Arginino)succinate + H+ + Diphosphate in the cytosol. Argininosuccinate synthase (EC 6.3.4.5), encoded by WP_060668096.1.
- N(omega)-(L-Arginino)succinate <=> L-Arginine + Fumarate in the cytosol. Argininosuccinate lyase (EC 4.3.2.1), encoded by WP_060668097.1.
- L-Arginine + H+ => Agmatine + CO2 in the cytosol. Arginine decarboxylase (EC 4.1.1.19), encoded by WP_060668689.1.
- Agmatine + H2O => Putrescine + Urea in the cytosol. Agmatinase (EC 3.5.3.11), encoded by WP_060668878.1.
- 2-Oxoglutarate + Putrescine => 4-Aminobutanal + L-Glutamate in the cytosol. Putrescine Transaminase (EC 2.6.1.82), encoded by WP_060667849.1.
- Acetyl-CoA + L-Glutamate => N-Acetyl-L-glutamate + Coenzyme A + H+ in the cytosol. N-acetylglutamate synthase (EC 2.3.1.1), encoded by WP_047185241.1.
- N-Acetyl-L-glutamate + ATP => N-Acetyl-L-glutamyl 5-phosphate + ADP in the cytosol. Acetylglutamate kinase (EC 2.7.2.8), encoded by WP_060667505.1.
- N-Acetyl-L-glutamate 5-semialdehyde + Nicotinamide adenine dinucleotide phosphate + Phosphate <=> N-Acetyl-L-glutamyl 5-phosphate + H+ + Nicotinamide adenine dinucleotide phosphate - reduced in the cytosol. N-acetyl-g-glutamyl-phosphate reductase (EC 1.2.1.38), encoded by WP_083452456.1.
- N2-Acetyl-L-ornithine + 2-Oxoglutarate <=> N-Acetyl-L-glutamate 5-semialdehyde + L-Glutamate in the cytosol. Acetylornithine transaminase (EC 2.6.1.11), encoded by WP_047185243.1 or WP_060667849.1.
- N-Acetyl-L-glutamate 5-semialdehyde + H2O => Acetate + L-Glutamate 5-semialdehyde in the cytosol. N-acetylornithine deacetylase, encoded by WP_047184294.1.
- L-Glutamate 5-semialdehyde => 1-Pyrroline-5-carboxylate + H+ + H2O in the cytosol. L-glutamate 5-semialdehyde dehydratase (spontaneous), spontaneous (no gene).
- 1-Pyrroline-5-carboxylate + 2 H2O + Nicotinamide adenine dinucleotide => L-Glutamate + H+ + Nicotinamide adenine dinucleotide - reduced in the cytosol. 1-pyrroline-5-carboxylate dehydrogenase (EC 1.5.1.12), encoded by WP_060669207.1.
- ATP + L-Glutamate => ADP + L-Glutamate 5-phosphate in the cytosol. Glutamate 5-kinase (EC 2.7.2.11), encoded by WP_060667517.1.
- L-Glutamate 5-phosphate + H+ + Nicotinamide adenine dinucleotide phosphate - reduced => L-Glutamate 5-semialdehyde + Nicotinamide adenine dinucleotide phosphate + Phosphate in the cytosol. Glutamate-5-semialdehyde dehydrogenase (EC 1.2.1.41), encoded by WP_047185216.1.
- L-Glutamate + 2-keto-4-methylthiobutyrate => 2-Oxoglutarate + L-Methionine in the cytosol. 2-keto-4-methylthiobutyrate transamination (EC 2.6.1.5, 2.6.1.57), encoded by WP_060667991.1.
- 4-Aminobutanoate + 2-Oxoglutarate => L-Glutamate + Succinic semialdehyde in the cytosol. 4-aminobutyrate transaminase (EC 2.6.1.19), encoded by WP_060667849.1 or WP_060668885.1.
- H2O + Nicotinamide adenine dinucleotide + Succinic semialdehyde => 2 H+ + Nicotinamide adenine dinucleotide - reduced + Succinate in the cytosol. Succinate-semialdehyde dehydrogenase (NAD) (EC 1.2.1.24), encoded by WP_060668540.1.
- H2O + Nicotinamide adenine dinucleotide phosphate + Succinic semialdehyde => 2 H+ + Nicotinamide adenine dinucleotide phosphate - reduced + Succinate in the cytosol. Succinate-semialdehyde dehydrogenase (NADP) (EC 1.2.1.79), encoded by WP_047186583.1 or WP_060668540.1 or WP_060669059.1.
- 2-Oxoglutarate + Ornithine => L-Glutamate + L-Glutamate 5-semialdehyde in the cytosol. Ornithine transaminase (EC 2.6.1.13), encoded by WP_047185243.1 or WP_060668426.1.
- 1-Pyrroline-5-carboxylate + 2 H+ + Nicotinamide adenine dinucleotide phosphate - reduced => Nicotinamide adenine dinucleotide phosphate + L-Proline in the cytosol. Pyrroline-5-carboxylate reductase (EC 1.5.1.2), encoded by WP_060668657.1.
- Flavin adenine dinucleotide oxidized + L-Proline => 1-Pyrroline-5-carboxylate + Flavin adenine dinucleotide reduced + H+ in the cytosol. Proline dehydrogenase (EC 1.5.99.8), encoded by WP_047184234.1.
- S-Adenosylmethioninamine + Putrescine => 5-Methylthioadenosine + H+ + Spermidine in the cytosol. Spermidine synthase (EC 2.5.1.16), encoded by WP_060668879.1.
- 5-Methylthioadenosine + H2O => 5-Methylthio-D-ribose + Adenine in the cytosol. Methylthioadenosine nucleosidase (EC 3.2.2.9), encoded by WP_060667920.1.
- 5-Methylthio-D-ribose + ATP => ADP + H+ + 5-Methylthio-5-deoxy-D-ribose 1-phosphate in the cytosol. 5-methylthioribose kinase (EC 2.7.1.100), no gene assigned.
- 5-Methylthio-5-deoxy-D-ribose 1-phosphate <=> 5-Methylthio-5-deoxy-D-ribulose 1-phosphate in the cytosol. 5-methylthioribose-1-phosphate isomerase (EC 5.3.1.23), no gene assigned.
- 5-Methylthio-5-deoxy-D-ribulose 1-phosphate => H2O + 2,3-diketo-5-methylthio-1-phosphopentane in the cytosol. 5-Methylthio-5-deoxy-D-ribulose 1-phosphate dehydratase (EC 4.2.1.109), no gene assigned.
- H2O + O2 + 2,3-diketo-5-methylthio-1-phosphopentane => Formate + 2 H+ + Phosphate + 2-keto-4-methylthiobutyrate in the cytosol. 2,3-diketo-5-methylthio-1-phosphopentane degradation reaction, no gene assigned.
- S-Adenosyl-L-methionine + H+ => S-Adenosylmethioninamine + CO2 in the cytosol. Adenosylmethionine decarboxylase (EC 4.1.1.50), encoded by WP_047185374.1.
- 2 ATP + L-Glutamine + H2O + Bicarbonate => 2 ADP + Carbamoyl phosphate + L-Glutamate + 2 H+ + Phosphate in the cytosol. Carbamoyl-phosphate synthase (glutamine-hydrolysing) (EC 6.3.5.5), encoded by (WP_060667503.1 and WP_060667504.1) or (WP_060667900.1 and WP_060667901.1).